Cardiolipin Biosynthesis CL(i-12:0/a-13:0/a-25:0/i-15:0) (SMP0049545, PW050453)

Organism: Homo sapiens
Category: Metabolite Pathway / Disease

Reactions and transport:
1. NADH + Dihydroxyacetone phosphate + Hydrogen Ion => NAD + Glycerol 3-phosphate; enzyme: Glycerol-3-phosphate dehydrogenase [NAD(+)], cytoplasmic (GPD1)
2. Isododecanoyl-CoA + Glycerol 3-phosphate => Coenzyme A + LPA(i-12:0/0:0); enzyme: Glycerol-3-phosphate acyltransferase 1, mitochondrial (GPAM)
3. LPA(i-12:0/0:0) + Anteisotridecanoyl-CoA => Coenzyme A + PA(i-12:0/a-13:0); enzyme: 1-acyl-sn-glycerol-3-phosphate acyltransferase epsilon (AGPAT5)
4. Cytidine triphosphate + PA(i-12:0/a-13:0) => CDP-DG(i-12:0/a-13:0) + Pyrophosphate; enzyme: Phosphatidate cytidylyltransferase 2 (CDS2); EC 2.7.7.41
5. CDP-DG(i-12:0/a-13:0) + Glycerol 3-phosphate => Cytidine monophosphate + PGP(i-12:0/a-13:0); enzyme: CDP-diacylglycerol--glycerol-3-phosphate 3-phosphatidyltransferase, mitochondrial (PGS1); EC 2.7.8.5
6. Water + PGP(i-12:0/a-13:0) => PG(i-12:0/a-13:0) + Phosphate; enzyme: Phosphatidylglycerophosphatase and protein-tyrosine phosphatase 1 (PTPMT1)
7. CDP-DG(a-25:0/i-15:0) + PG(i-12:0/a-13:0) => Cytidine monophosphate + CL(i-12:0/a-13:0/a-25:0/i-15:0); enzyme: Cardiolipin synthase (CRLS1)

Linked pathways:
Glycolysis via Dihydroxyacetone phosphate

Proteins:
Phosphatidate cytidylyltransferase 2 (CDS2, O95674); Cardiolipin synthase (CRLS1, Q9UJA2); CDP-diacylglycerol--glycerol-3-phosphate 3-phosphatidyltransferase, mitochondrial (PGS1, Q32NB8); Glycerol-3-phosphate acyltransferase 1, mitochondrial (GPAM, Q9HCL2); Glycerol-3-phosphate dehydrogenase [NAD(+)], cytoplasmic (GPD1, P21695); Phosphatidylglycerophosphatase and protein-tyrosine phosphatase 1 (PTPMT1, Q8WUK0); 1-acyl-sn-glycerol-3-phosphate acyltransferase epsilon (AGPAT5, Q9NUQ2)

Metabolites:
Anteisotridecanoyl-CoA; CDP-DG(a-25:0/i-15:0); CDP-DG(i-12:0/a-13:0); CL(i-12:0/a-13:0/a-25:0/i-15:0); Coenzyme A; Cytidine monophosphate; Cytidine triphosphate; Dihydroxyacetone phosphate; Glycerol 3-phosphate; Hydrogen Ion; Isododecanoyl-CoA; LPA(i-12:0/0:0); NAD; NADH; PA(i-12:0/a-13:0); PG(i-12:0/a-13:0); PGP(i-12:0/a-13:0); Phosphate; Pyrophosphate; Water

Description:
Cardiolipin (CL) is an important component of the inner mitochondrial membrane where it constitutes about 20% of the total lipid composition. It is essential for the optimal function of numerous enzymes that are involved in mitochondrial energy metabolism. (Wikipedia) Cardiolipin biosynthesis occurs mainly in the mitochondria, but there also exists an alternative synthesis route for CDP-diacylglycerol that takes place in the endoplasmic reticulum. This second route may supplement this pathway. All membrane-localized enzymes are coloured dark green in the image. First, dihydroxyacetone phosphate (or glycerone phosphate) from glycolysis is used by the cytosolic enzyme glycerol-3-phosphate dehydrogenase [NAD(+)] to synthesize sn-glycerol 3-phosphate. Second, the mitochondrial outer membrane enzyme glycerol-3-phosphate acyltransferase esterifies an acyl-group to the sn-1 position of sn-glycerol 3-phosphate to form 1-acyl-sn-glycerol 3-phosphate (lysophosphatidic acid or LPA). Third, the enzyme 1-acyl-sn-glycerol-3-phosphate acyltransferase converts LPA into phosphatidic acid (PA or 1,2-diacyl-sn-glycerol 3-phosphate) by esterifying an acyl-group to the sn-2 position of the glycerol backbone. PA is then transferred to the inner mitochondrial membrane to continue cardiolipin synthesis. Fourth, magnesium-dependent phosphatidate cytidylyltransferase catalyzes the conversion of PA into CDP-diacylglycerol. Fifth, CDP-diacylglycerol--glycerol-3-phosphate 3-phosphatidyltransferase synthesizes phosphatidylglycerophosphate (PGP). Sixth, phosphatidylglycerophosphatase and protein-tyrosine phosphatase dephosphorylates PGP to form phosphatidylglycerol (PG). Last, cardiolipin synthase catalyzes the synthesis of cardiolipin by transferring a phosphatidyl group from a second CDP-diacylglycerol to PG. It requires a divalent metal cation cofactor. Newly synthesized cardiolipins undergo remodeling, a process carried out by the enzyme tafazzin. A mutated tafazzin gene disrupts this post-synthetic remodeling and causes Barth syndrome (BTHS), an X-linked human disease (PMID: 16973164). BTHS patients seem to lack acyl specificity and consequently, many potential cardiolipin species can exist (PMID: 16226238).

References:
PMID 16678169, PMID 21173190, PMID 22409430, PMID 18238778, PMID 16460752, PMID 24549054, PMID 7772607, PMID 14702039, PMID 17974005